One subsystem of . (ModelSEED/MicrobiomeNotebooks), a genome-scale metabolic model of Roseburia inulinivorans DSM 16841: 3 reactions and 3 genes.
The model file names no subsystems; reactions are grouped by the subsystem or pathway that their identifiers have in BiGG, VMH, KEGG or MetaCyc, so a group may be only a fragment of its pathway.

1. UDP-N-acetylmuramate:L-alanine ligase (ADP-forming), EC 6.3.2.8
   ATP + L-Alanine + UDP-MurNAc -> ADP + Phosphate + H+ + UDP-N-acetylmuramoyl-L-alanine  (cytosol)
   Genes: ANKNCD_06600

2. UDP-N-acetylmuramoyl-L-alanine:D-glutamate ligase(ADP-forming), EC 6.3.2.9
   ATP + D-Glutamate + UDP-N-acetylmuramoyl-L-alanine -> ADP + Phosphate + H+ + UDP-N-acetylmuramoyl-L-alanyl-D-glutamate  (cytosol)
   Genes: ANKNCD_15735

3. glutamate racemase, EC 5.1.1.3
   L-Glutamate <-> D-Glutamate  (cytosol)
   Genes: ANKNCD_06930

Subsystem: D-Glutamine and D-glutamate metabolism